# Biosynthesis of secondary metabolites - Bibersteinia trehalosi USDA-ARS-USMARC-192 (part 1 of 2)
KEGG pathway bto01110
Organism: Bibersteinia trehalosi USDA-ARS-USMARC-192 (Prokaryotes > Bacteria > other Gammaproteobacteria > Bibersteinia)
Projected from a reference pathway through KEGG orthologs, so not all of it need apply to this organism.
Class: Pathway map

Valine/isoleucine biosynthesis, pyruvate => valine / 2-oxobutanoate => isoleucine (module M00019, complete in this genome)
1) Pyruvate <=> (S)-2-Acetolactate. (S)-2-Acetolactate + CO2 <=> 2 Pyruvate (R00226, EC 2.2.1.6). Catalysed by acetolactate synthase I/II/III large subunit: WQG_12020; acetolactate synthase I/III small subunit: WQG_12030.
2) (S)-2-Acetolactate <=> 3-Hydroxy-3-methyl-2-oxobutanoic acid (R05071, EC 1.1.1.86). Catalysed by ketol-acid reductoisomerase: WQG_21690.
3) 3-Hydroxy-3-methyl-2-oxobutanoic acid <=> (R)-2,3-Dihydroxy-3-methylbutanoate. (R)-2,3-Dihydroxy-3-methylbutanoate + NADP+ <=> 3-Hydroxy-3-methyl-2-oxobutanoic acid + NADPH + H+ (R04440, EC 1.1.1.86). Catalysed by ketol-acid reductoisomerase: WQG_21690.
Alternative to steps 2-3: (S)-2-Acetolactate => (R)-2,3-Dihydroxy-3-methylbutanoate. (R)-2,3-Dihydroxy-3-methylbutanoate + NADP+ <=> (S)-2-Acetolactate + NADPH + H+ (R04439, EC 1.1.1.86). Catalysed by ketol-acid reductoisomerase: WQG_21690.
4) (R)-2,3-Dihydroxy-3-methylbutanoate <=> 3-Methyl-2-oxobutanoic acid. (R)-2,3-Dihydroxy-3-methylbutanoate <=> 3-Methyl-2-oxobutanoic acid + H2O (R04441, EC 4.2.1.9). Catalysed by dihydroxy-acid dehydratase: WQG_5330.
5) 3-Methyl-2-oxobutanoic acid <=> L-Valine. L-Valine + 2-Oxoglutarate <=> 3-Methyl-2-oxobutanoic acid + L-Glutamate (R01214, EC 2.6.1.42). Catalysed by branched-chain amino acid aminotransferase: WQG_15410.
6) New starting compound: 2-Oxobutanoate <=> (S)-2-Aceto-2-hydroxybutanoate. Pyruvate + 2-Oxobutanoate <=> (S)-2-Aceto-2-hydroxybutanoate + CO2 (R08648, EC 2.2.1.6). Catalysed by acetolactate synthase I/II/III large subunit: WQG_12020; acetolactate synthase I/III small subunit: WQG_12030.
7) (S)-2-Aceto-2-hydroxybutanoate <=> (R)-3-Hydroxy-3-methyl-2-oxopentanoate (R05069, EC 1.1.1.86). Catalysed by ketol-acid reductoisomerase: WQG_21690.
8) (R)-3-Hydroxy-3-methyl-2-oxopentanoate <=> (R)-2,3-Dihydroxy-3-methylpentanoate. (R)-2,3-Dihydroxy-3-methylpentanoate + NADP+ <=> (R)-3-Hydroxy-3-methyl-2-oxopentanoate + NADPH + H+ (R05068, EC 1.1.1.86). Catalysed by ketol-acid reductoisomerase: WQG_21690.
9) (R)-2,3-Dihydroxy-3-methylpentanoate <=> (S)-3-Methyl-2-oxopentanoic acid. (R)-2,3-Dihydroxy-3-methylpentanoate <=> (S)-3-Methyl-2-oxopentanoic acid + H2O (R05070, EC 4.2.1.9). Catalysed by dihydroxy-acid dehydratase: WQG_5330.
10) (S)-3-Methyl-2-oxopentanoic acid <=> L-Isoleucine. L-Isoleucine + 2-Oxoglutarate <=> (S)-3-Methyl-2-oxopentanoic acid + L-Glutamate (R02199, EC 2.6.1.42). Catalysed by branched-chain amino acid aminotransferase: WQG_15410.

Histidine biosynthesis, PRPP => histidine (module M00026, complete in this genome)
1) 5-Phospho-alpha-D-ribose 1-diphosphate <=> 1-(5-Phospho-D-ribosyl)-ATP. 1-(5-Phospho-D-ribosyl)-ATP + Diphosphate <=> ATP + 5-Phospho-alpha-D-ribose 1-diphosphate (R01071, EC 2.4.2.17). Catalysed by ATP phosphoribosyltransferase: WQG_4930.
2) 1-(5-Phospho-D-ribosyl)-ATP <=> Phosphoribosyl-AMP. 1-(5-Phospho-D-ribosyl)-ATP + H2O <=> Phosphoribosyl-AMP + Diphosphate (R04035, EC 3.6.1.31). Catalysed by phosphoribosyl-AMP cyclohydrolase / phosphoribosyl-ATP pyrophosphohydrolase: WQG_5060.
3) Phosphoribosyl-AMP <=> 5-(5-Phospho-D-ribosylaminoformimino)-1-(5-phosphoribosyl)-imidazole-4-carboxamide. Phosphoribosyl-AMP + H2O <=> 5-(5-Phospho-D-ribosylaminoformimino)-1-(5-phosphoribosyl)-imidazole-4-carboxamide (R04037, EC 3.5.4.19). Catalysed by phosphoribosyl-AMP cyclohydrolase / phosphoribosyl-ATP pyrophosphohydrolase: WQG_5060.
4) 5-(5-Phospho-D-ribosylaminoformimino)-1-(5-phosphoribosyl)-imidazole-4-carboxamide <=> N-(5'-Phospho-D-1'-ribulosylformimino)-5-amino-1-(5''-phospho-D-ribosyl)-4-imidazolecarboxamide (R04640, EC 5.3.1.16). Catalysed by phosphoribosylformimino-5-aminoimidazole carboxamide ribotide isomerase: WQG_5040.
5) N-(5'-Phospho-D-1'-ribulosylformimino)-5-amino-1-(5''-phospho-D-ribosyl)-4-imidazolecarboxamide <=> D-erythro-1-(Imidazol-4-yl)glycerol 3-phosphate. N-(5'-Phospho-D-1'-ribulosylformimino)-5-amino-1-(5''-phospho-D-ribosyl)-4-imidazolecarboxamide + L-Glutamine <=> D-erythro-1-(Imidazol-4-yl)glycerol 3-phosphate + 1-(5'-Phosphoribosyl)-5-amino-4-imidazolecarboxamide + L-Glutamate (R04558, EC 4.3.2.10). Catalysed by imidazole glycerol-phosphate synthase subunit HisF: WQG_5050; imidazole glycerol-phosphate synthase subunit HisH: WQG_5010.
6) D-erythro-1-(Imidazol-4-yl)glycerol 3-phosphate <=> 3-(Imidazol-4-yl)-2-oxopropyl phosphate. D-erythro-1-(Imidazol-4-yl)glycerol 3-phosphate <=> 3-(Imidazol-4-yl)-2-oxopropyl phosphate + H2O (R03457, EC 4.2.1.19). Catalysed by imidazoleglycerol-phosphate dehydratase / histidinol-phosphatase: WQG_4990.
7) 3-(Imidazol-4-yl)-2-oxopropyl phosphate <=> L-Histidinol phosphate. L-Histidinol phosphate + 2-Oxoglutarate <=> 3-(Imidazol-4-yl)-2-oxopropyl phosphate + L-Glutamate (R03243, EC 2.6.1.9). Catalysed by histidinol-phosphate aminotransferase: WQG_11150, WQG_4970.
8) L-Histidinol phosphate <=> L-Histidinol. L-Histidinol phosphate + H2O <=> L-Histidinol + Orthophosphate (R03013, EC 3.1.3.15). Catalysed by imidazoleglycerol-phosphate dehydratase / histidinol-phosphatase: WQG_4990.
9) L-Histidinol <=> L-Histidinal. L-Histidinol + NAD+ <=> L-Histidinal + NADH + H+ (R03012, EC 1.1.1.23). Catalysed by histidinol dehydrogenase: WQG_4940.
10) L-Histidinal <=> L-Histidine. L-Histidinal + H2O + NAD+ <=> L-Histidine + NADH + H+ (R01163, EC 1.1.1.23). Catalysed by histidinol dehydrogenase: WQG_4940.

Heme biosynthesis, plants and bacteria, glutamate => heme (module M00121, complete in this genome)
1) L-Glutamate <=> L-Glutamyl-tRNA(Glu). tRNA(Glu) + L-Glutamate + ATP <=> L-Glutamyl-tRNA(Glu) + Diphosphate + AMP (R05578, EC 6.1.1.17). Catalysed by glutamyl-tRNA synthetase: WQG_17700.
2) L-Glutamyl-tRNA(Glu) <=> (S)-4-Amino-5-oxopentanoate. L-Glutamyl-tRNA(Glu) + NADPH + H+ <=> (S)-4-Amino-5-oxopentanoate + tRNA(Glu) + NADP+ (R04109, EC 1.2.1.70). Catalysed by glutamyl-tRNA reductase: WQG_14050.
3) (S)-4-Amino-5-oxopentanoate <=> 5-Aminolevulinate. 5-Aminolevulinate <=> (S)-4-Amino-5-oxopentanoate (R02272, EC 5.4.3.8). Catalysed by glutamate-1-semialdehyde 2,1-aminomutase: WQG_21320.
4) 5-Aminolevulinate <=> Porphobilinogen. 2 5-Aminolevulinate <=> Porphobilinogen + 2 H2O (R00036, EC 4.2.1.24). Catalysed by porphobilinogen synthase: WQG_20690.
5) Porphobilinogen <=> Hydroxymethylbilane. 4 Porphobilinogen + H2O <=> Hydroxymethylbilane + 4 Ammonia (R00084, EC 2.5.1.61). Catalysed by hydroxymethylbilane synthase: WQG_8410.
6) Hydroxymethylbilane <=> Uroporphyrinogen III. Hydroxymethylbilane <=> Uroporphyrinogen III + H2O (R03165, EC 4.2.1.75). Catalysed by uroporphyrinogen-III synthase: WQG_8420.
7) Uroporphyrinogen III <=> Coproporphyrinogen III. Uroporphyrinogen III <=> Coproporphyrinogen III + 4 CO2 (R03197, EC 4.1.1.37). Catalysed by uroporphyrinogen decarboxylase: WQG_16370.
8) Coproporphyrinogen III <=> Protoporphyrinogen IX. Coproporphyrinogen III + 2 S-Adenosyl-L-methionine <=> Protoporphyrinogen IX + 2 CO2 + 2 L-Methionine + 2 5'-Deoxyadenosine (R06895, EC 1.3.98.3). Catalysed by oxygen-independent coproporphyrinogen III oxidase: WQG_14310.
9) Protoporphyrinogen IX <=> Protoporphyrin. Protoporphyrinogen IX + 3 Quinone <=> Protoporphyrin + 3 Hydroquinone (R09489, EC 1.3.5.3). Catalysed by menaquinone-dependent protoporphyrinogen oxidase: WQG_21160.
10) Protoporphyrin <=> Heme. Protoporphyrin + Fe2+ <=> Heme + 2 H+ (R00310, EC 4.98.1.1). Catalysed by protoporphyrin/coproporphyrin ferrochelatase: WQG_19240.

Menaquinone biosynthesis, chorismate (+ polyprenyl-PP) => menaquinol (module M00116, complete in this genome)
1) Chorismate <=> Isochorismate (R01717, EC 5.4.4.2). Catalysed by menaquinone-specific isochorismate synthase: WQG_6280.
2) Isochorismate <=> 2-Succinyl-5-enolpyruvyl-6-hydroxy-3-cyclohexene-1-carboxylate. Isochorismate + 2-Oxoglutarate <=> 2-Succinyl-5-enolpyruvyl-6-hydroxy-3-cyclohexene-1-carboxylate + CO2 (R08165, EC 2.2.1.9). Catalysed by 2-succinyl-5-enolpyruvyl-6-hydroxy-3-cyclohexene-1-carboxylate synthase: WQG_21330.
3) 2-Succinyl-5-enolpyruvyl-6-hydroxy-3-cyclohexene-1-carboxylate <=> (1R,6R)-6-Hydroxy-2-succinylcyclohexa-2,4-diene-1-carboxylate. 2-Succinyl-5-enolpyruvyl-6-hydroxy-3-cyclohexene-1-carboxylate <=> (1R,6R)-6-Hydroxy-2-succinylcyclohexa-2,4-diene-1-carboxylate + Pyruvate (R08166, EC 4.2.99.20). Catalysed by 2-succinyl-6-hydroxy-2,4-cyclohexadiene-1-carboxylate synthase: WQG_21340.
4) (1R,6R)-6-Hydroxy-2-succinylcyclohexa-2,4-diene-1-carboxylate <=> 2-Succinylbenzoate. 2-Succinylbenzoate + H2O <=> (1R,6R)-6-Hydroxy-2-succinylcyclohexa-2,4-diene-1-carboxylate (R04031, EC 4.2.1.113). Catalysed by o-succinylbenzoate synthase: WQG_8620.
5) 2-Succinylbenzoate <=> 2-Succinylbenzoyl-CoA. ATP + 2-Succinylbenzoate + CoA <=> AMP + Diphosphate + 2-Succinylbenzoyl-CoA (R04030, EC 6.2.1.26). Catalysed by o-succinylbenzoate---CoA ligase: WQG_11480.
6) 2-Succinylbenzoyl-CoA <=> 1,4-Dihydroxy-2-naphthoyl-CoA. 2-Succinylbenzoyl-CoA <=> 1,4-Dihydroxy-2-naphthoyl-CoA + H2O (R07263, EC 4.1.3.36). Catalysed by naphthoate synthase: WQG_20760.
7) 1,4-Dihydroxy-2-naphthoyl-CoA <=> 1,4-Dihydroxy-2-naphthoate. 1,4-Dihydroxy-2-naphthoyl-CoA + H2O <=> 1,4-Dihydroxy-2-naphthoate + CoA (R07262, EC 3.1.2.28). Catalysed by 1,4-dihydroxy-2-naphthoyl-CoA hydrolase: WQG_1930.
8) 1,4-Dihydroxy-2-naphthoate + all-trans-Polyprenyl diphosphate <=> Demethylmenaquinol. all-trans-Polyprenyl diphosphate + 1,4-Dihydroxy-2-naphthoate <=> Demethylmenaquinol + Diphosphate + CO2 (R10757, EC 2.5.1.74). Catalysed by 1,4-dihydroxy-2-naphthoate polyprenyltransferase: WQG_18920.
9) Demethylmenaquinol <=> Menaquinol. Demethylmenaquinol + S-Adenosyl-L-methionine <=> Menaquinol + S-Adenosyl-L-homocysteine (R09736, EC 2.1.1.163). Catalysed by demethylmenaquinone methyltransferase / 2-methoxy-6-polyprenyl-1,4-benzoquinol methylase: WQG_21150.

Ubiquinone biosynthesis, prokaryotes, chorismate (+ polyprenyl-PP) => ubiquinol (module M00117, complete in this genome)
1) Chorismate <=> 4-Hydroxybenzoate. 4-Hydroxybenzoate + Pyruvate <=> Chorismate (R01302, EC 4.1.3.40). Catalysed by chorismate lyase: WQG_21480.
2) 4-Hydroxybenzoate + all-trans-Polyprenyl diphosphate <=> 4-Hydroxy-3-polyprenylbenzoate. all-trans-Polyprenyl diphosphate + 4-Hydroxybenzoate <=> 4-Hydroxy-3-polyprenylbenzoate + Diphosphate (R05000, EC 2.5.1.39). Catalysed by 4-hydroxybenzoate polyprenyltransferase: WQG_11760.
3) 4-Hydroxy-3-polyprenylbenzoate <=> 2-Polyprenylphenol. 2-Polyprenylphenol + CO2 <=> 4-Hydroxy-3-polyprenylbenzoate (R04985, EC 4.1.1.98). Catalysed by 4-hydroxy-3-polyprenylbenzoate decarboxylase: WQG_19770; flavin prenyltransferase: WQG_13420.
4) 2-Polyprenylphenol <=> 2-Polyprenyl-6-hydroxyphenol. 2-Polyprenylphenol + NADPH + H+ + Oxygen <=> 2-Polyprenyl-6-hydroxyphenol + NADP+ + H2O (R08768, EC 1.14.13.240). Catalysed by 2-polyprenylphenol 6-hydroxylase: WQG_9290.
5) 2-Polyprenyl-6-hydroxyphenol <=> 2-Polyprenyl-6-methoxyphenol. 2-Polyprenyl-6-hydroxyphenol + S-Adenosyl-L-methionine <=> 2-Polyprenyl-6-methoxyphenol + S-Adenosyl-L-homocysteine (R08769, EC 2.1.1.222). Catalysed by 2-polyprenyl-6-hydroxyphenyl methylase / 3-demethylubiquinone-9 3-methyltransferase: WQG_10270.
6) 2-Polyprenyl-6-methoxyphenol <=> 2-Methoxy-6-all-trans-polyprenyl-1,4-benzoquinol. 2-Polyprenyl-6-methoxyphenol + Oxygen <=> 2-Methoxy-6-all-trans-polyprenyl-1,4-benzoquinol + H2O (R12658, EC 1.14.13.-). Catalysed by 2-octaprenyl-6-methoxyphenol hydroxylase: WQG_13640.
7) 2-Methoxy-6-all-trans-polyprenyl-1,4-benzoquinol <=> 5-Methoxy-2-methyl-3-(all-trans-polyprenyl)benzene-1,4-diol. S-Adenosyl-L-methionine + 2-Methoxy-6-all-trans-polyprenyl-1,4-benzoquinol <=> S-Adenosyl-L-homocysteine + 5-Methoxy-2-methyl-3-(all-trans-polyprenyl)benzene-1,4-diol (R09737, EC 2.1.1.201). Catalysed by demethylmenaquinone methyltransferase / 2-methoxy-6-polyprenyl-1,4-benzoquinol methylase: WQG_21150.
8) 5-Methoxy-2-methyl-3-(all-trans-polyprenyl)benzene-1,4-diol <=> 3-Demethylubiquinol. 5-Methoxy-2-methyl-3-(all-trans-polyprenyl)benzene-1,4-diol + Reduced acceptor + Oxygen <=> 3-Demethylubiquinol + Acceptor + H2O (R12067, EC 1.14.99.60). Catalysed by 3-demethoxyubiquinol 3-hydroxylase: WQG_2090.
9) 3-Demethylubiquinol <=> Ubiquinol. S-Adenosyl-L-methionine + 3-Demethylubiquinol <=> S-Adenosyl-L-homocysteine + Ubiquinol (R12657, EC 2.1.1.64). Catalysed by 2-polyprenyl-6-hydroxyphenyl methylase / 3-demethylubiquinone-9 3-methyltransferase: WQG_10270.

Shikimate pathway, phosphoenolpyruvate + erythrose-4P => chorismate (module M00022, complete in this genome)
1) Phosphoenolpyruvate + D-Erythrose 4-phosphate <=> 2-Dehydro-3-deoxy-D-arabino-heptonate 7-phosphate. Phosphoenolpyruvate + D-Erythrose 4-phosphate + H2O <=> 2-Dehydro-3-deoxy-D-arabino-heptonate 7-phosphate + Orthophosphate (R01826, EC 2.5.1.54). Catalysed by 3-deoxy-7-phosphoheptulonate synthase: WQG_10970, WQG_14390.
2) 2-Dehydro-3-deoxy-D-arabino-heptonate 7-phosphate <=> 3-Dehydroquinate. 2-Dehydro-3-deoxy-D-arabino-heptonate 7-phosphate <=> 3-Dehydroquinate + Orthophosphate (R03083, EC 4.2.3.4). Catalysed by 3-dehydroquinate synthase: WQG_18040.
3) 3-Dehydroquinate <=> 3-Dehydroshikimate. 3-Dehydroquinate <=> 3-Dehydroshikimate + H2O (R03084, EC 4.2.1.10). Catalysed by 3-dehydroquinate dehydratase II: WQG_4510.
4) 3-Dehydroshikimate <=> Shikimate. Shikimate + NADP+ <=> 3-Dehydroshikimate + NADPH + H+ (R02413, EC 1.1.1.25). Catalysed by shikimate dehydrogenase: WQG_17830.
5) Shikimate <=> Shikimate 3-phosphate. ATP + Shikimate <=> ADP + Shikimate 3-phosphate (R02412, EC 2.7.1.71). Catalysed by shikimate kinase: WQG_18050.
6) Shikimate 3-phosphate <=> 5-O-(1-Carboxyvinyl)-3-phosphoshikimate. Phosphoenolpyruvate + Shikimate 3-phosphate <=> Orthophosphate + 5-O-(1-Carboxyvinyl)-3-phosphoshikimate (R03460, EC 2.5.1.19). Catalysed by 3-phosphoshikimate 1-carboxyvinyltransferase: WQG_11160.
7) 5-O-(1-Carboxyvinyl)-3-phosphoshikimate <=> Chorismate. 5-O-(1-Carboxyvinyl)-3-phosphoshikimate <=> Chorismate + Orthophosphate (R01714, EC 4.2.3.5). Catalysed by chorismate synthase: WQG_11460.

Tryptophan biosynthesis, chorismate => tryptophan (module M00023, complete in this genome)
1) Chorismate <=> Anthranilate. Chorismate + Ammonia <=> Anthranilate + Pyruvate + H2O (R00985, EC 4.1.3.27). Catalysed by anthranilate synthase component I: WQG_15020; anthranilate synthase component II: WQG_15010. Alternatively: Chorismate + L-Glutamine <=> Anthranilate + Pyruvate + L-Glutamate (R00986, EC 4.1.3.27). Catalysed by anthranilate synthase component I: WQG_15020; anthranilate synthase component II: WQG_15010.
2) Anthranilate <=> N-(5-Phospho-D-ribosyl)anthranilate. N-(5-Phospho-D-ribosyl)anthranilate + Diphosphate <=> Anthranilate + 5-Phospho-alpha-D-ribose 1-diphosphate (R01073, EC 2.4.2.18). Catalysed by anthranilate phosphoribosyltransferase: WQG_14990.
3) N-(5-Phospho-D-ribosyl)anthranilate <=> 1-(2-Carboxyphenylamino)-1-deoxy-D-ribulose 5-phosphate (R03509, EC 5.3.1.24). Catalysed by indole-3-glycerol phosphate synthase / phosphoribosylanthranilate isomerase: WQG_8740.
4) 1-(2-Carboxyphenylamino)-1-deoxy-D-ribulose 5-phosphate <=> Indoleglycerol phosphate. 1-(2-Carboxyphenylamino)-1-deoxy-D-ribulose 5-phosphate <=> Indoleglycerol phosphate + CO2 + H2O (R03508, EC 4.1.1.48). Catalysed by indole-3-glycerol phosphate synthase / phosphoribosylanthranilate isomerase: WQG_8740.
5) Indoleglycerol phosphate <=> L-Tryptophan. L-Serine + Indoleglycerol phosphate <=> L-Tryptophan + D-Glyceraldehyde 3-phosphate + H2O (R02722, EC 4.2.1.20). Catalysed by tryptophan synthase alpha chain: WQG_9060; tryptophan synthase beta chain: WQG_9050.

Threonine biosynthesis, aspartate => homoserine => threonine (module M00018, complete in this genome)
1) L-Aspartate <=> 4-Phospho-L-aspartate. ATP + L-Aspartate <=> ADP + 4-Phospho-L-aspartate (R00480, EC 2.7.2.4). Catalysed by aspartate kinase: WQG_10990; bifunctional aspartokinase / homoserine dehydrogenase 1: WQG_15190.
2) 4-Phospho-L-aspartate <=> L-Aspartate 4-semialdehyde. L-Aspartate 4-semialdehyde + Orthophosphate + NADP+ <=> 4-Phospho-L-aspartate + NADPH + H+ (R02291, EC 1.2.1.11). Catalysed by aspartate-semialdehyde dehydrogenase: WQG_19470.
3) L-Aspartate 4-semialdehyde <=> L-Homoserine. L-Homoserine + NAD+ <=> L-Aspartate 4-semialdehyde + NADH + H+ (R01773, EC 1.1.1.3). Catalysed by bifunctional aspartokinase / homoserine dehydrogenase 1: WQG_15190. Alternatively: L-Homoserine + NADP+ <=> L-Aspartate 4-semialdehyde + NADPH + H+ (R01775, EC 1.1.1.3). Catalysed by bifunctional aspartokinase / homoserine dehydrogenase 1: WQG_15190.
4) L-Homoserine <=> O-Phospho-L-homoserine. ATP + L-Homoserine <=> ADP + O-Phospho-L-homoserine (R01771, EC 2.7.1.39). Catalysed by homoserine kinase: WQG_15200.
5) O-Phospho-L-homoserine <=> L-Threonine. O-Phospho-L-homoserine + H2O <=> L-Threonine + Orthophosphate (R01466, EC 4.2.3.1). Catalysed by threonine synthase: WQG_18630.

Leucine biosynthesis, 2-oxoisovalerate => 2-oxoisocaproate (module M00432, complete in this genome)
1) 3-Methyl-2-oxobutanoic acid + Acetyl-CoA <=> alpha-Isopropylmalate. alpha-Isopropylmalate + CoA <=> Acetyl-CoA + 3-Methyl-2-oxobutanoic acid + H2O (R01213, EC 2.3.3.13). Catalysed by 2-isopropylmalate synthase: WQG_16140.
2) alpha-Isopropylmalate <=> (2R,3S)-3-Isopropylmalate. alpha-Isopropylmalate <=> 2-Isopropylmaleate + H2O (R03968, EC 4.2.1.33). Catalysed by 3-isopropylmalate/(R)-2-methylmalate dehydratase large subunit: WQG_8980; 3-isopropylmalate/(R)-2-methylmalate dehydratase small subunit: WQG_8970. Then: (2R,3S)-3-Isopropylmalate <=> 2-Isopropylmaleate + H2O (R04001, EC 4.2.1.33). Catalysed by 3-isopropylmalate/(R)-2-methylmalate dehydratase large subunit: WQG_8980; 3-isopropylmalate/(R)-2-methylmalate dehydratase small subunit: WQG_8970.
3) (2R,3S)-3-Isopropylmalate => 4-Methyl-2-oxopentanoate. (2R,3S)-3-Isopropylmalate + NAD+ <=> (2S)-2-Isopropyl-3-oxosuccinate + NADH + H+ (R04426, EC 1.1.1.85). Catalysed by 3-isopropylmalate dehydrogenase: WQG_10250. Then: 4-Methyl-2-oxopentanoate + CO2 <=> (2S)-2-Isopropyl-3-oxosuccinate (R01652). Non-enzymatic.

dTDP-L-Rha biosynthesis, Glc-1P => dTDP-L-Rha (module M00793, complete in this genome)
1) D-Glucose 1-phosphate <=> dTDP-glucose. dTTP + D-Glucose 1-phosphate <=> Diphosphate + dTDP-glucose (R02328, EC 2.7.7.24). Catalysed by glucose-1-phosphate thymidylyltransferase: WQG_19320.
2) dTDP-glucose <=> dTDP-4-oxo-6-deoxy-D-glucose. dTDP-glucose <=> dTDP-4-oxo-6-deoxy-D-glucose + H2O (R06513, EC 4.2.1.46). Catalysed by dTDP-glucose 4,6-dehydratase: WQG_19330.
3) dTDP-4-oxo-6-deoxy-D-glucose <=> dTDP-4-dehydro-beta-L-rhamnose (R06514, EC 5.1.3.13). Catalysed by dTDP-4-dehydrorhamnose 3,5-epimerase: WQG_19300.
4) dTDP-4-dehydro-beta-L-rhamnose <=> dTDP-L-rhamnose. dTDP-L-rhamnose + NADP+ <=> dTDP-4-dehydro-beta-L-rhamnose + NADPH + H+ (R02777, EC 1.1.1.133). Catalysed by dTDP-4-dehydrorhamnose reductase: WQG_19310.

Cysteine biosynthesis, serine => cysteine (module M00021, complete in this genome)
1) L-Serine <=> O-Acetyl-L-serine. L-Serine + Acetyl-CoA <=> O-Acetyl-L-serine + CoA (R00586, EC 2.3.1.30). Catalysed by serine O-acetyltransferase: WQG_5130.
2) O-Acetyl-L-serine + Hydrogen sulfide <=> L-Cysteine. O-Acetyl-L-serine + Hydrogen sulfide <=> L-Cysteine + Acetate (R00897, EC 2.5.1.47). Catalysed by cysteine synthase: WQG_4160.

Riboflavin biosynthesis, plants and bacteria, GTP => riboflavin/FMN/FAD (module M00125, partly present)
1) GTP <=> 2,5-Diamino-6-(5-phospho-D-ribosylamino)pyrimidin-4(3H)-one. GTP + 4 H2O <=> Formate + 2,5-Diamino-6-(5-phospho-D-ribosylamino)pyrimidin-4(3H)-one + 2 Orthophosphate (R00425, EC 3.5.4.25). Catalysed by 3,4-dihydroxy 2-butanone 4-phosphate synthase / GTP cyclohydrolase II: WQG_18440.
2) 2,5-Diamino-6-(5-phospho-D-ribosylamino)pyrimidin-4(3H)-one <=> 5-Amino-6-(5'-phosphoribosylamino)uracil. 2,5-Diamino-6-(5-phospho-D-ribosylamino)pyrimidin-4(3H)-one + H2O <=> 5-Amino-6-(5'-phosphoribosylamino)uracil + Ammonia (R03459, EC 3.5.4.26). Catalysed by diaminohydroxyphosphoribosylaminopyrimidine deaminase / 5-amino-6-(5-phosphoribosylamino)uracil reductase: WQG_18420.
3) 5-Amino-6-(5'-phosphoribosylamino)uracil <=> 5-Amino-6-(5'-phospho-D-ribitylamino)uracil. 5-Amino-6-(5'-phospho-D-ribitylamino)uracil + NADP+ <=> 5-Amino-6-(5'-phosphoribosylamino)uracil + NADPH + H+ (R03458, EC 1.1.1.193). Catalysed by diaminohydroxyphosphoribosylaminopyrimidine deaminase / 5-amino-6-(5-phosphoribosylamino)uracil reductase: WQG_18420.
4) 5-Amino-6-(5'-phospho-D-ribitylamino)uracil <=> 5-Amino-6-(1-D-ribitylamino)uracil. Reaction R07280. No gene is listed for this step.
5) New starting compound: D-Ribulose 5-phosphate <=> L-3,4-Dihydroxybutan-2-one 4-phosphate. D-Ribulose 5-phosphate <=> L-3,4-Dihydroxybutan-2-one 4-phosphate + Formate (R07281, EC 4.1.99.12). Catalysed by 3,4-dihydroxy 2-butanone 4-phosphate synthase / GTP cyclohydrolase II: WQG_18440.
6) 5-Amino-6-(1-D-ribitylamino)uracil + L-3,4-Dihydroxybutan-2-one 4-phosphate <=> 6,7-Dimethyl-8-(D-ribityl)lumazine. 5-Amino-6-(1-D-ribitylamino)uracil + L-3,4-Dihydroxybutan-2-one 4-phosphate <=> 6,7-Dimethyl-8-(D-ribityl)lumazine + 2 H2O + Orthophosphate (R04457, EC 2.5.1.78). Catalysed by 6,7-dimethyl-8-ribityllumazine synthase: WQG_18450.
7) 6,7-Dimethyl-8-(D-ribityl)lumazine <=> Riboflavin. 2 6,7-Dimethyl-8-(D-ribityl)lumazine <=> Riboflavin + 5-Amino-6-(1-D-ribitylamino)uracil (R00066, EC 2.5.1.9). Catalysed by riboflavin synthase: WQG_18430.
8) Riboflavin <=> FMN. ATP + Riboflavin <=> ADP + FMN (R00549, EC 2.7.1.26). Catalysed by riboflavin kinase / FMN adenylyltransferase: WQG_5740.
9) FMN <=> FAD. ATP + FMN <=> Diphosphate + FAD (R00161, EC 2.7.7.2). Catalysed by riboflavin kinase / FMN adenylyltransferase: WQG_5740.

C5 isoprenoid biosynthesis, non-mevalonate pathway (module M00096, partly present)
1) D-Glyceraldehyde 3-phosphate + Pyruvate <=> 1-Deoxy-D-xylulose 5-phosphate. Pyruvate + D-Glyceraldehyde 3-phosphate <=> 1-Deoxy-D-xylulose 5-phosphate + CO2 (R05636, EC 2.2.1.7). Catalysed by 1-deoxy-D-xylulose-5-phosphate synthase: WQG_7140.
2) 1-Deoxy-D-xylulose 5-phosphate <=> 2-C-Methyl-D-erythritol 4-phosphate. 2-C-Methyl-D-erythritol 4-phosphate + NADP+ <=> 1-Deoxy-D-xylulose 5-phosphate + NADPH + H+ (R05688, EC 1.1.1.267). Catalysed by 1-deoxy-D-xylulose-5-phosphate reductoisomerase: WQG_14020.
3) 2-C-Methyl-D-erythritol 4-phosphate <=> 4-(Cytidine 5'-diphospho)-2-C-methyl-D-erythritol. 2-C-Methyl-D-erythritol 4-phosphate + CTP <=> 4-(Cytidine 5'-diphospho)-2-C-methyl-D-erythritol + Diphosphate (R05633, EC 2.7.7.60). Catalysed by 2-C-methyl-D-erythritol 4-phosphate cytidylyltransferase: WQG_11420.
4) 4-(Cytidine 5'-diphospho)-2-C-methyl-D-erythritol <=> 2-Phospho-4-(cytidine 5'-diphospho)-2-C-methyl-D-erythritol. 4-(Cytidine 5'-diphospho)-2-C-methyl-D-erythritol + ATP <=> 2-Phospho-4-(cytidine 5'-diphospho)-2-C-methyl-D-erythritol + ADP (R05634, EC 2.7.1.148). Catalysed by 4-diphosphocytidyl-2-C-methyl-D-erythritol kinase: WQG_9940.
5) 2-Phospho-4-(cytidine 5'-diphospho)-2-C-methyl-D-erythritol <=> 2-C-Methyl-D-erythritol 2,4-cyclodiphosphate. 2-Phospho-4-(cytidine 5'-diphospho)-2-C-methyl-D-erythritol <=> 2-C-Methyl-D-erythritol 2,4-cyclodiphosphate + CMP (R05637, EC 4.6.1.12). Catalysed by 2-C-methyl-D-erythritol 2,4-cyclodiphosphate synthase: WQG_11430.
6) 2-C-Methyl-D-erythritol 2,4-cyclodiphosphate <=> 1-Hydroxy-2-methyl-2-butenyl 4-diphosphate. 2-C-Methyl-D-erythritol 2,4-cyclodiphosphate + 2 Reduced ferredoxin <=> 1-Hydroxy-2-methyl-2-butenyl 4-diphosphate + H2O + 2 Oxidized ferredoxin (R08689, EC 1.17.7.1). Catalysed by (E)-4-hydroxy-3-methylbut-2-enyl-diphosphate synthase: WQG_7520. Alternatively: 1-Hydroxy-2-methyl-2-butenyl 4-diphosphate + H2O + Oxidized flavodoxin <=> 2-C-Methyl-D-erythritol 2,4-cyclodiphosphate + Reduced flavodoxin (R10859, EC 1.17.7.3). Catalysed by (E)-4-hydroxy-3-methylbut-2-enyl-diphosphate synthase: WQG_7520.
7) 1-Hydroxy-2-methyl-2-butenyl 4-diphosphate <=> Isopentenyl diphosphate. 1-Hydroxy-2-methyl-2-butenyl 4-diphosphate + 2 Reduced ferredoxin + 2 H+ <=> Isopentenyl diphosphate + 2 Oxidized ferredoxin + H2O (R05884, EC 1.17.7.4). Catalysed by 4-hydroxy-3-methylbut-2-en-1-yl diphosphate reductase: WQG_1910.
8) Isopentenyl diphosphate <=> Dimethylallyl diphosphate. Reaction R01123. No gene is listed for this step.

Lysine biosynthesis, DAP aminotransferase pathway, aspartate => lysine (module M00527, partly present)
1) L-Aspartate <=> 4-Phospho-L-aspartate. Reaction R00480 (WQG_10990, WQG_15190), as in step 1 of module M00018.
2) 4-Phospho-L-aspartate <=> L-Aspartate 4-semialdehyde. Reaction R02291 (WQG_19470), as in step 2 of module M00018.
3) L-Aspartate 4-semialdehyde <=> (2S,4S)-4-Hydroxy-2,3,4,5-tetrahydrodipicolinate. L-Aspartate 4-semialdehyde + Pyruvate <=> (2S,4S)-4-Hydroxy-2,3,4,5-tetrahydrodipicolinate + H2O (R10147, EC 4.3.3.7). Catalysed by 4-hydroxy-tetrahydrodipicolinate synthase: WQG_10170.
4) (2S,4S)-4-Hydroxy-2,3,4,5-tetrahydrodipicolinate <=> 2,3,4,5-Tetrahydrodipicolinate. 2,3,4,5-Tetrahydrodipicolinate + NAD+ + H2O <=> (2S,4S)-4-Hydroxy-2,3,4,5-tetrahydrodipicolinate + NADH + H+ (R04198, EC 1.17.1.8). Catalysed by 4-hydroxy-tetrahydrodipicolinate reductase: WQG_12600. Alternatively: 2,3,4,5-Tetrahydrodipicolinate + NADP+ + H2O <=> (2S,4S)-4-Hydroxy-2,3,4,5-tetrahydrodipicolinate + NADPH + H+ (R04199, EC 1.17.1.8). Catalysed by 4-hydroxy-tetrahydrodipicolinate reductase: WQG_12600.
5) 2,3,4,5-Tetrahydrodipicolinate <=> LL-2,6-Diaminoheptanedioate. Reaction R07613. No gene is listed for this step.
6) LL-2,6-Diaminoheptanedioate <=> meso-2,6-Diaminoheptanedioate (R02735, EC 5.1.1.7). Catalysed by diaminopimelate epimerase: WQG_1620.
7) meso-2,6-Diaminoheptanedioate <=> L-Lysine. meso-2,6-Diaminoheptanedioate <=> L-Lysine + CO2 (R00451, EC 4.1.1.20). Catalysed by diaminopimelate decarboxylase: WQG_22140.

Ornithine-ammonia cycle (module M00978, partly present)
1) Ammonia <=> L-Glutamine. ATP + L-Glutamate + Ammonia <=> ADP + Orthophosphate + L-Glutamine (R00253, EC 6.3.1.2). Catalysed by glutamine synthetase: WQG_20750.
2) L-Glutamine <=> Carbamoyl phosphate. 2 ATP + L-Glutamine + HCO3- + H2O <=> 2 ADP + Orthophosphate + L-Glutamate + Carbamoyl phosphate (R00575, EC 6.3.5.5). Catalysed by carbamoyl-phosphate synthase large subunit: WQG_19560; carbamoyl-phosphate synthase small subunit: WQG_19550.
3) Carbamoyl phosphate <=> L-Citrulline. Carbamoyl phosphate + L-Ornithine <=> Orthophosphate + L-Citrulline (R01398, EC 2.1.3.3). Catalysed by ornithine carbamoyltransferase: WQG_12420.
4) L-Citrulline <=> N-(L-Arginino)succinate. ATP + L-Citrulline + L-Aspartate <=> AMP + Diphosphate + N-(L-Arginino)succinate (R01954, EC 6.3.4.5). Catalysed by argininosuccinate synthase: WQG_14690.
5) N-(L-Arginino)succinate <=> L-Arginine. N-(L-Arginino)succinate <=> Fumarate + L-Arginine (R01086, EC 4.3.2.1). Catalysed by argininosuccinate lyase: WQG_5860.
6) L-Arginine <=> CO2 + Ammonia. Reaction R13308. No gene is listed for this step.

Glyoxylate cycle (module M00012, partly present)
1) Acetyl-CoA + Oxaloacetate <=> Citrate. Citrate + CoA <=> Acetyl-CoA + H2O + Oxaloacetate (R00351, EC 2.3.3.1). Catalysed by citrate synthase: WQG_12830.
2) Citrate <=> cis-Aconitate. Citrate <=> cis-Aconitate + H2O (R01325, EC 4.2.1.3). Catalysed by aconitate hydratase 2 / 2-methylisocitrate dehydratase: WQG_12840.
3) cis-Aconitate <=> Isocitrate. Isocitrate <=> cis-Aconitate + H2O (R01900, EC 4.2.1.3). Catalysed by aconitate hydratase 2 / 2-methylisocitrate dehydratase: WQG_12840.
4) Isocitrate <=> Glyoxylate. Reaction R00479. No gene is listed for this step.
5) Acetyl-CoA + Glyoxylate => (S)-Malate. Reaction R00472 or R00473 then R10612. No gene is listed for this step.
6) (S)-Malate <=> Oxaloacetate. (S)-Malate + NAD+ <=> Oxaloacetate + NADH + H+ (R00342, EC 1.1.1.37). Catalysed by malate dehydrogenase: WQG_6720.

Phenylalanine biosynthesis, chorismate => phenylpyruvate => phenylalanine (module M00024, partly present)
1) Chorismate <=> Prephenate (R01715, EC 5.4.99.5). Catalysed by chorismate mutase / prephenate dehydratase: WQG_6110; chorismate mutase / prephenate dehydrogenase: WQG_14380.
2) Prephenate <=> Phenylpyruvate. Prephenate <=> Phenylpyruvate + H2O + CO2 (R01373, EC 4.2.1.51). Catalysed by chorismate mutase / prephenate dehydratase: WQG_6110.
3) Phenylpyruvate <=> L-Phenylalanine. L-Phenylalanine + 2-Oxoglutarate <=> Phenylpyruvate + L-Glutamate (R00694, EC 2.6.1.1, 2.6.1.9). Catalysed by aspartate aminotransferase: WQG_12470; histidinol-phosphate aminotransferase: WQG_11150, WQG_4970.

Trehalose biosynthesis, D-glucose-1P => trehalose (module M00565, partly present)
1) D-Glucose 1-phosphate <=> ADP-glucose. ATP + D-Glucose 1-phosphate <=> Diphosphate + ADP-glucose (R00948, EC 2.7.7.27). Catalysed by glucose-1-phosphate adenylyltransferase: WQG_12310.
2) ADP-glucose <=> Amylose. ADP-glucose + Amylose <=> ADP + Amylose (R02421, EC 2.4.1.21). Catalysed by starch synthase: WQG_12320.
3) Amylose <=> Starch (R02110, EC 2.4.1.18). Catalysed by 1,4-alpha-glucan branching enzyme: WQG_12290.
4) Starch <=> Maltodextrin. Reaction R11261. No gene is listed for this step.
5) Maltodextrin <=> 1-alpha-D-[(1->4)-alpha-D-Glucosyl](n-1)-alpha-D-glucopyranoside. Reaction R01824. No gene is listed for this step.
6) 1-alpha-D-[(1->4)-alpha-D-Glucosyl](n-1)-alpha-D-glucopyranoside <=> alpha,alpha-Trehalose. Reaction R11256. No gene is listed for this step.

C10-C20 isoprenoid biosynthesis, bacteria (module M00364, partly present)
1) Dimethylallyl diphosphate + Isopentenyl diphosphate <=> Geranyl diphosphate. Dimethylallyl diphosphate + Isopentenyl diphosphate <=> Diphosphate + Geranyl diphosphate (R01658, EC 2.5.1.1). Catalysed by farnesyl diphosphate synthase: WQG_13390.
2) Geranyl diphosphate + Isopentenyl diphosphate <=> trans,trans-Farnesyl diphosphate. Geranyl diphosphate + Isopentenyl diphosphate <=> Diphosphate + trans,trans-Farnesyl diphosphate (R02003, EC 2.5.1.10). Catalysed by farnesyl diphosphate synthase: WQG_13390.
3) trans,trans-Farnesyl diphosphate + Isopentenyl diphosphate <=> Geranylgeranyl diphosphate. Reaction R02061. No gene is listed for this step.

Further reactions
3-Oxo-OPC8-CoA <=> OPC6-CoA. OPC6-CoA + Acetyl-CoA <=> CoA + 3-Oxo-OPC8-CoA (R07891, EC 2.3.1.16). Catalysed by acetyl-CoA acyltransferase: WQG_9510.
3-Oxo-OPC6-CoA <=> OPC4-CoA. OPC4-CoA + Acetyl-CoA <=> CoA + 3-Oxo-OPC6-CoA (R07895, EC 2.3.1.16). Catalysed by acetyl-CoA acyltransferase: WQG_9510.
3-Oxo-OPC4-CoA <=> (+)-7-Isojasmonic acid CoA. (+)-7-Isojasmonic acid CoA + Acetyl-CoA <=> CoA + 3-Oxo-OPC4-CoA (R07899, EC 2.3.1.16). Catalysed by acetyl-CoA acyltransferase: WQG_9510.
Acetyl-CoA <=> Acetoacetyl-CoA. 2 Acetyl-CoA <=> CoA + Acetoacetyl-CoA (R00238, EC 2.3.1.16, 2.3.1.9). Catalysed by acetyl-CoA C-acetyltransferase: WQG_8670; acetyl-CoA acyltransferase: WQG_9510.
trans-Anhydromevalonate 5-phosphate <=> Isopentenyl phosphate. trans-Anhydromevalonate 5-phosphate <=> Isopentenyl phosphate + CO2 (R12895, EC 4.1.1.126). Catalysed by flavin prenyltransferase: WQG_13420.
2-Phosphoglycolate <=> Glycolate. 2-Phosphoglycolate + H2O <=> Glycolate + Orthophosphate (R01334, EC 3.1.3.18). Catalysed by phosphoglycolate phosphatase: WQG_19920.
Glycine <=> L-Serine. 5,10-Methylenetetrahydrofolate + Glycine + H2O <=> Tetrahydrofolate + L-Serine (R00945, EC 2.1.2.1). Catalysed by glycine hydroxymethyltransferase: WQG_12410.
Hydroxypyruvate <=> D-Glycerate. D-Glycerate + NAD+ <=> Hydroxypyruvate + NADH + H+ (R01388, EC 1.1.1.29). Catalysed by glycerate dehydrogenase: WQG_16290.
Glycine <=> Ammonia. Glycine + Tetrahydrofolate + NAD+ <=> 5,10-Methylenetetrahydrofolate + Ammonia + CO2 + NADH + H+ (R01221, EC 1.4.1.27). Catalysed by dihydrolipoyl dehydrogenase: WQG_11360.
D-Fructose 6-phosphate <=> D-Mannose 6-phosphate. D-Mannose 6-phosphate <=> D-Fructose 6-phosphate (R00772, EC 5.3.1.8). Catalysed by mannose-6-phosphate isomerase: WQG_19700.
D-Mannose 6-phosphate <=> D-Mannose 1-phosphate (R01818, EC 5.4.2.8). Catalysed by phosphomannomutase: WQG_19980.
Uroporphyrinogen III <=> Precorrin 2. 2 S-Adenosyl-L-methionine + Uroporphyrinogen III <=> 2 S-Adenosyl-L-homocysteine + Precorrin 2 (R03194, EC 2.1.1.107). Catalysed by uroporphyrin-III C-methyltransferase: WQG_8430.
Anthraniloyl-CoA <=> 2-Methylquinolin-4-ol. Anthraniloyl-CoA + 2 Malonyl-CoA <=> 2-Methylquinolin-4-ol + 3 CO2 + 3 CoA (R12049, EC 2.3.1.-). Catalysed by acyl carrier protein: WQG_21930, WQG_21940, WQG_3040.
